Glutathione metabolism in Lactobacillus reuteri mlc3
Subsystem of AGORA2 Lactobacillus reuteri mlc3, a genome-scale metabolic model of Lactobacillus reuteri mlc3, version 2.01. It holds 4 reactions and 9 genes.
Reactions are grouped by the subsystem they have in other AGORA2 strains.

1. Alanyl Aminopeptidase (Cys-Gly), EC 3.4.11.1, 3.4.11.2, 3.4.11.23, 3.4.13.-, 3.4.13.18
   L-cysteinylglycine + H2O -> L-cysteine + Glycine  (cytoplasm)
   Genes: ECM_RS0109070 or ECM_RS0108205 or WP_019251530.1

2. Gamma-Glutamylcysteine Synthetase, EC 6.3.2.2
   ATP + L-cysteine + L-glutamate -> ADP + gamma-L-Glutamyl-L-cysteine + H+ + phosphate  (cytoplasm)
   Genes: ECM_RS0102180 or ECM_RS0105915 or WP_019252103.1 or WP_035160723.1

3. glutathione disulfide reductase, EC 1.8.1.7
   2 Reduced glutathione + NADP+ <-> Oxidized glutathione + H+ + NADPH  (cytoplasm)

4. trypanothione:hydroperoxide oxidoreductase
   N1,N8-Bis(glutathionyl)spermidine + Hydroperoxide <-> H2O + ROH + Trypanothione disulfide  (cytoplasm)
   Genes: WP_003675595.1 or WP_019252088.1